Pathway: Protein export - Psychrobacter sp. KH172YL61
KEGG pathway pky03060
Organism: Psychrobacter sp. KH172YL61 (Prokaryotes > Bacteria > other Gammaproteobacteria > Psychrobacter)
Projected from a reference pathway through KEGG orthologs, so not all of it need apply to this organism.
Class: Genetic Information Processing > Folding, sorting and degradation

[Genes]
  PKHYL_32100: hypothetical protein [K03076]
  secE (PKHYL_35910): protein translocase subunit SecE [K03073]
  secG (PKHYL_01130): preprotein translocase subunit SecG [K03075]
  PKHYL_23980: hypothetical protein [K03072]
  secF (PKHYL_24010): protein-export membrane protein SecF [K03074]
  yajC (PKHYL_23960): preprotein translocase subunit YajC [K03210]
  PKHYL_41250: hypothetical protein [K03217]
  PKHYL_04430: hypothetical protein [K03070; EC 7.4.2.8]
  secB (PKHYL_12000): protein-export protein SecB [K03071]
  PKHYL_32840: hypothetical protein [K03106; EC 3.6.5.4]
  PKHYL_17890: hypothetical protein [K03110]
  PKHYL_20730: arsenic-transporting ATPase [K01551; EC 7.3.2.7, 7.3.-.-]
  PKHYL_15960: hypothetical protein [K03116]
  PKHYL_37710: hypothetical protein [K03116]
  PKHYL_15970: hypothetical protein [K03117]
  tatC (PKHYL_37740): sec-independent protein translocase protein TatC [K03118]
  lepB (PKHYL_05990): signal peptidase I [K03100; EC 3.4.21.89]
  PKHYL_06490: hypothetical protein [K03101; EC 3.4.23.36]
